Path2Models BMID000000140400: Phenylpropanoid biosynthesis
Organism: Eubacterium limosum (strain KIST612)
1 reaction and 1 gene.
The model assigns no subsystems; reactions are grouped by the KEGG pathway of their KEGG reaction, so a group may be only a fragment of its pathway. Arrows are two-way because the pipeline did not curate directions.

reaction | equation | compartment | EC | gene rule | PMID
MNXR942_i: beta-D-Glucosyl-2-coumarinate glucohydrolase | H2O + cis-beta-D-glucosyl-2-hydroxycinnamate <=> cis-2-coumarate + D-glucopyranose | intracellular | 3.2.1.21 | ELI_1031 | -